Glyoxylate and dicarboxylate metabolism in Lactobacillus crispatus
Subsystem of 47770.632 (emmamglass/ProbioticsAndWomensHealth), a genome-scale metabolic model of Lactobacillus crispatus. It holds 4 reactions and 3 genes.
The model file names no subsystems; reactions are grouped by the subsystem or pathway that their identifiers have in BiGG, VMH, KEGG or MetaCyc, so a group may be only a fragment of its pathway.
The model names genes by KEGG entries, such as lcr:LCRIS_01831. These are probably homologs, not this organism's own genes.

1. (S)-2-Hydroxy-Acid Oxidase (rxn34231_c), EC 1.1.3.15
   Glycolate + O2 -> Glyoxalate + H2O2  (cytosol)
   Genes: lcr:LCRIS_01831

2. Glycolate dehydrogenase (NAD) (rxn34300_c), EC 1.1.1.26, 1.1.1.29, 1.1.99.14
   NAD + Glycolate <-> NADH + Glyoxalate + H+  (cytosol)
   Genes: lcr:LCRIS_00993

3. 2-Keto-4-Hydroxyglutaric Aldolase (rxn18964_c), EC 4.1.3.16, 4.1.3.42
   4-Hydroxy-2-oxoglutarate <-> Pyruvate + Glyoxalate  (cytosol)
   Genes: lcr:LCRIS_01552

4. Aminomethyltransferase (rxn19763_c), EC 1.4.4.2, 1.8.1.4, 2.1.2.10
   NAD + Glycine + Tetrahydrofolate <-> NADH + CO2 + NH3 + 5-10-Methylenetetrahydrofolate  (cytosol)